KBase model GCF_000014185.1: Vitamin B6 metabolism
Organism: Rubrobacter xylanophilus DSM 9941
9 reactions and 7 genes.
The model file names no subsystems; reactions are grouped by the subsystem or pathway that their identifiers have in BiGG, VMH, KEGG or MetaCyc, so a group may be only a fragment of its pathway.

reaction | equation | compartment | EC | gene rule | PMID
D-erythrose 4-phosphate:NAD+ oxidoreductase | H2O + NAD + D-Erythrose4-phosphate → NADH + 2 H+ + 4-Phosphoerythronate | cytosol | 1.2.1.72 | RXYL_RS10070 | -
NAD-dependent threonine 4-phosphate dehydrogenase | NAD + 4-(Phosphonooxy)-threonine ⇌ NADH + H+ + 2-Amino-3-oxo-4-phosphonooxybutyrate | cytosol | 1.1.1.262 | RXYL_RS14940 | -
ATP:pyridoxal 5'-phosphotransferase | ATP + Pyridoxal ⇌ ADP + Pyridoxal phosphate + H+ | cytosol | 2.7.1.35 | RXYL_RS03050 | -
O-Phospho-4-hydroxy-L-threonine phospho-lyase (adding water) | H2O + 4-(Phosphonooxy)-threonine → Phosphate + 4-Hydroxy-L-threonine | cytosol | 4.2.3.1 | RXYL_RS15595 | -
ATP:pyridoxine 5'-phosphotransferase | ATP + Pyridoxol ⇌ ADP + H+ + Pyridoxine phosphate | cytosol | 2.7.1.-, 2.7.1.35 | RXYL_RS03050 | -
Pyridoxine 5-phosphate:oxygen oxidoreductase (deaminating) | O2 + Pyridoxine phosphate → Pyridoxal phosphate + H2O2 | cytosol | 1.4.3.5 | RXYL_RS11895 | -
ATP:pyridoxal 5'-phosphotransferase | ATP + PM ⇌ ADP + H+ + Pyridoxamine phosphate | cytosol | 2.7.1.35 | RXYL_RS03050 | -
Pyridoxamine-5'-phosphate:oxygen oxidoreductase (deaminating) | H2O + O2 + Pyridoxamine phosphate → NH3 + Pyridoxal phosphate + H2O2 | cytosol | 1.4.3.5 | RXYL_RS11895 | -
Pyridoxal 5-phosphate synthase | L-Glutamine + Glyceraldehyde3-phosphate + D-Ribulose5-phosphate → 3 H2O + Phosphate + Pyridoxal phosphate + L-Glutamate + H+ | cytosol | - | RXYL_RS06720 or RXYL_RS06715 | -

Genes: RXYL_RS10070, RXYL_RS11895, RXYL_RS14940, RXYL_RS03050, RXYL_RS15595, RXYL_RS06720, RXYL_RS06715